One subsystem of UWOPS05-227.2 (cdanielmachado/yeast_36_strains), a genome-scale metabolic model of Saccharomyces cerevisiae S288C: 10 reactions and 9 genes.
The model file names no subsystems; reactions are grouped by the subsystem or pathway that their identifiers have in BiGG, VMH, KEGG or MetaCyc, so a group may be only a fragment of its pathway.

- H2O + NAD+ -> AMP + 2 H+ + NMN in the peroxisome/glyoxysome. NAD diphosphatase  peroxisomal (EC 3.6.1.22, 3.6.1.9), encoded by NPY1 [YGL067W].
- ATP + NAD+ -> ADP + H+ + NADP+ in the mitochondria. NAD kinase  mitochondrial (EC 2.7.1.23), encoded by UTR1 [YJR049C] or YEF1 [YEL041W] or POS5 [YPL188W].
- H2O + NAD+ -> ADPribose + H+ + Nicotinamide in the mitochondria. NAD nucleosidase  mitochondrial (EC 3.2.2.5, 3.2.2.6, 3.5.1.-), no gene assigned.
- H2O + Nicotinamide <-> Nicotinate + Ammonium in the mitochondria. Nicotinamidase  reversible  mitochondrial (EC 3.5.1.19), encoded by PNC1 [YGL037C].
- H+ + Nicotinate + 5-Phospho-alpha-D-ribose 1-diphosphate -> Nicotinate D-ribonucleotide + Diphosphate in the mitochondria. NAPRTase  mitochondrial (EC 2.4.2.11), encoded by NPT1 [YOR209C].
- H2O + NADP+ -> NAD+ + Phosphate in the mitochondria. NADP phosphatase (EC 3.1.3.-, 3.1.3.1, 3.1.3.2), no gene assigned.
- ATP + Deamino-NAD+ + Ammonium -> AMP + H+ + NAD+ + Diphosphate in the nucleus. NAD synthase  nh3   nuclear (EC 6.3.1.5, 6.3.5.1), encoded by QNS1 [YHR074W].
- 2 H+ + 5-Phospho-alpha-D-ribose 1-diphosphate + Quinolinate -> CO2 + Nicotinate D-ribonucleotide + Diphosphate in the mitochondria. Nicotinate nucleotide diphosphorylase  carboxylating   mitochondrial (EC 2.4.2.19), encoded by BNA6 [YFR047C]. Closed in the default model.
- Adenosine + Phosphate <-> Adenine + Alpha-D-Ribose 1-phosphate in the mitochondria. Purine nucleoside phosphorylase  Adenosine   mitochondrial (EC 2.4.2.1), encoded by PNP1 [YLR209C].
- Guanosine + Phosphate <-> Guanine + Alpha-D-Ribose 1-phosphate in the mitochondria. Purine nucleoside phosphorylase  Guanosine   mitochondrial (EC 2.4.2.1, 2.4.2.15), encoded by PNP1 [YLR209C].

Subsystem: NAD Biosynthesis